One subsystem of gapfilled_cpd00017_c0 (C-CoMP-STC/GEM-mit1002), a genome-scale metabolic model of an organism or community that the file does not name: 9 reactions and 9 genes.
The model file names no subsystems; reactions are grouped by the subsystem or pathway that their identifiers have in BiGG, VMH, KEGG or MetaCyc, so a group may be only a fragment of its pathway.

1. 1-Deoxy-D-xylulose-5-phosphate isomeroreductase, EC 1.1.1.267
   NADP + 2-C-methyl-D-erythritol4-phosphate <-> NADPH + H+ + 1-deoxy-D-xylulose5-phosphate  (cytosol)
   Genes: 984

2. (R)-Mevalonate:NADP+ oxidoreductase (CoA acylating), EC 1.1.1.34
   2 NADPH + 2 H+ + HMG-CoA -> 2 NADP + CoA + Mevalonic acid  (cytosol)
   Genes: 3531 or 776

3. 1-hydroxy-2-methyl-2-(E)-butenyl 4-diphosphate reductase (dmpp), EC 1.17.1.2
   NADH + H+ + 1-Hydroxy-2-methyl-2-butenyl 4-diphosphate -> H2O + NAD + DMAPP  (cytosol)
   Genes: 2649

4. CTP: 2-C-Methyl-D-erythritol 4-phosphate cytidylyltransferase, EC 2.7.7.60
   CTP + 2-C-methyl-D-erythritol4-phosphate -> PPi + 4--cytidine5-diphospho-2-C-methyl-D-erythritol  (cytosol)
   Genes: 611

5. ATP:4-(Cytidine 5'-diphospho)-2-C-methyl-D-erythritol 2-phosphotransferase, EC 2.7.1.148
   ATP + 4--cytidine5-diphospho-2-C-methyl-D-erythritol -> ADP + H+ + 2-phospho-4--cytidine5-diphospho-2-C-methyl-D-erythritol  (cytosol)
   Genes: 1449

6. 2-Phospho-4-(cytidine 5'-diphospho)-2-C-methyl-D-erythritol CMP-lyase (cyclizing), EC 4.6.1.12
   2-phospho-4--cytidine5-diphospho-2-C-methyl-D-erythritol <-> CMP + 2-C-methyl-D-erythritol2-4-cyclodiphosphate  (cytosol)
   Genes: 610

7. isopentenyl-diphosphate:NAD(P)+ oxidoreductase, EC 1.17.1.2
   NADPH + H+ + 1-Hydroxy-2-methyl-2-butenyl 4-diphosphate -> H2O + NADP + Isopentenyldiphosphate  (cytosol)
   Genes: 2649

8. Geranyl-diphosphate:isopentenyl-diphosphate geranyltrans-transferase, EC 2.5.1.10
   Isopentenyldiphosphate + Geranyldiphosphate -> PPi + H+ + Farnesyldiphosphate  (cytosol)
   Genes: 2602

9. (2E,6E)-farnesyl-diphosphate:isopentenyl-diphosphate farnesyltranstransferase (adding 5 isopentenyl units), EC 2.5.1.90
   5 Isopentenyldiphosphate + Farnesyldiphosphate -> 5 PPi + 5 H+ + Farnesylfarnesylgeraniol  (cytosol)
   Genes: 559

Genes: 984, 3531, 776, 610, 1449, 2649, 611, 2602, 559

Subsystem: Terpenoid backbone biosynthesis